One subsystem of AGORA2 Escherichia coli P0301867 11, a genome-scale metabolic model of Escherichia coli P0301867 11, version 2.01: 189 reactions and 27 genes (part 1 of 2).

- 14-methyl-hexa-decanoyl-ACP + CoA ⇌ acyl carrier protein + fa12coa,Anteiso-C17:0 CoA Anteisoheptadecanoyl-CoA in the cytosol. 14-methyl-hexa-decanoyl-ACP[acyl-carrier-protein] transferase (EC 2.3.1.180), encoded by ECP030186711_RS06600. MetaNetX MNXR53361.
- 2-methylbutanoyl-CoA(4-) + acyl carrier protein ⇌ 2-methylbutanoyl-ACP,2-methylbutyryl-ACP + CoA in the cytosol. 2-methylbutanoyl-CoA[acyl-carrier-protein] transferase (EC 2.3.1.180), encoded by ECP030186711_RS06600. MetaNetX MNXR53357.
- 12-methyl-tetra-decanoyl-ACP + CoA ⇌ acyl carrier protein + fa4coa,Anteiso-C15:0 CoA Anteisopentadecanoyl-CoA in the cytosol. 12-methyl-tetra-decanoyl-ACP[acyl-carrier-protein] transferase (EC 2.3.1.180), encoded by ECP030186711_RS06600. MetaNetX MNXR53360.
- acyl carrier protein + isobutyryl-CoA(4-) ⇌ 2-methylpropionyl-ACP,isobutyryl-ACP + CoA in the cytosol. 2-methylpropionyl-CoA[acyl-carrier-protein] transferase (EC 2.3.1.180), encoded by ECP030186711_RS06600. MetaNetX MNXR53359.
- 14-methyl-pentadecanoyl-ACP + CoA ⇌ acyl carrier protein + fa6coa,Iso-C16:0 CoA Isohexadecanoyl-CoA in the cytosol. 14-methyl-pentadecanoyl-ACP[acyl-carrier-protein] transferase (EC 2.3.1.180), encoded by ECP030186711_RS06600. MetaNetX MNXR53365.
- 15-methyl-hexa-decanoyl-ACP + CoA ⇌ acyl carrier protein + fa11coa, Iso-C17:0 CoA Isoheptadecanoyl-CoA in the cytosol. 15-methyl-hexa-decanoyl-ACP[acyl-carrier-protein] transferase (EC 2.3.1.180), encoded by ECP030186711_RS06600. MetaNetX MNXR53363.
- 13-methyl-tetra-decanoyl-ACP + CoA ⇌ acyl carrier protein + fa3coa,Iso-C15:0 CoA Isopentadecanoyl-CoA in the cytosol. 13-methyl-tetra-decanoyl-ACP[acyl-carrier-protein] transferase (EC 2.3.1.180), encoded by ECP030186711_RS06600. MetaNetX MNXR53362.
- 12-methyl-tridecanoyl-ACP + CoA ⇌ acyl carrier protein + fa1coa,Iso-C14:0 CoA Isotetradecanoyl-CoA in the cytosol. 12-methyl-tridecanoyl-ACP[acyl-carrier-protein] transferase (EC 2.3.1.180), encoded by ECP030186711_RS06600. MetaNetX MNXR53364.
- acyl carrier protein + Isovaleryl-CoA ⇌ 3-methylbutanoyl-ACP,isovaleryl-ACP + CoA in the cytosol. 3-methylbutanoyl-CoA[acyl-carrier-protein] transferase (EC 2.3.1.180), encoded by ECP030186711_RS06600. MetaNetX MNXR53358.
- CoA + Palmitoyl-ACP (n-C16:0ACP) ⇌ acyl carrier protein + Palmitoyl-CoA (n-C16:0CoA) in the cytosol. hexadecanoyl-ACP[acyl-carrier-protein] transferase (EC 2.3.1.180), encoded by ECP030186711_RS06600. MetaNetX MNXR78083.
- CoA + Octadecanoyl-ACP (n-C18:0ACP) ⇌ acyl carrier protein + Stearoyl-CoA (n-C18:0CoA) in the cytosol. stearyl-ACP[acyl-carrier-protein] transferase (EC 2.3.1.180), encoded by ECP030186711_RS06600. MetaNetX MNXR53368.
- CoA + Myristoyl-ACP (n-C14:0ACP) ⇌ acyl carrier protein + Tetradecanoyl-CoA (n-C14:0CoA) in the cytosol. tetradecanoyl-ACP[acyl-carrier-protein] transferase (EC 2.3.1.180), encoded by ECP030186711_RS06600. MetaNetX MNXR53366.
- 1-tetradecanoyl-sn-glycerol 3-phosphate + Tetradecanoyl-CoA (n-C14:0CoA) → CoA + 1,2-ditetradecanoyl-sn-glycerol 3-phosphate in the cytosol. myristoyl-1-acylglycerol-3-phosphate O-acyltransferase (EC 2.3.1.51), encoded by ECP030186711_RS17110. MetaNetX MNXR94333.
- CTP + H+ + 1,2-ditetradecanoyl-sn-glycerol 3-phosphate → CDP-1,2-ditetradecanoylglycerol + Diphosphate in the cytosol. CDP-diacylglycerol synthetase (n-C14:0) (EC 2.7.7.41), encoded by ECP030186711_RS08170 or ECP030186711_RS01215. MetaNetX MNXR82152.
- CDP-1,2-ditetradecanoylglycerol + H2O → CMP + 2 H+ + 1,2-ditetradecanoyl-sn-glycerol 3-phosphate in the cytosol. CDP-Diacylglycerol pyrophostatase (n-C14:0) (EC 3.6.1.26), encoded by ECP030186711_RS22215. MetaNetX MNXR81884.
- CDP-1,2-ditetradecanoylglycerol + Glycerol 3-phosphate → CMP + H+ + Phosphatidylglycerophosphate (ditetradecanoyl, n-C14:0) in the cytosol. Phosphatidylglycerol synthase (n-C14:0) (EC 2.7.8.5), encoded by ECP030186711_RS10845 or ECP030186711_RS08165. MetaNetX MNXR69693.
- H2O + Phosphatidylglycerophosphate (ditetradecanoyl, n-C14:0) → Phosphatidylglycerol (ditetradecanoyl, n-C14:0) + phosphate in the cytosol. phosphatidylglycerol phosphate phosphatase (n-C14:0) (EC 3.1.3.27), encoded by ECP030186711_RS02775 or ECP030186711_RS07645. MetaNetX MNXR94243.
- 2 Phosphatidylglycerol (ditetradecanoyl, n-C14:0) ⇌ cardiolipin (tetratetradecanoyl, n-C14:0) + Glycerol in the cytosol. myristoyl-cardiolipin synthase (EC 2.7.8.-), encoded by ECP030186711_RS07255 or ECP030186711_RS04900. MetaNetX MNXR94338.
- 2 Phosphatidylglycerol (dihexadecanoyl, n-C16:0) ⇌ cardiolipin (tetrahexadecanoyl, n-C16:0) + Glycerol in the cytosol. palmitoyl-cardiolipin synthase (EC 2.7.8.-), encoded by ECP030186711_RS04900 or ECP030186711_RS07255. MetaNetX MNXR80553.
- 2 Phosphatidylglycerol (dioctadecanoyl, n-C18:0) ⇌ cardiolipin (tetraoctadecanoyl, n-C18:0) + Glycerol in the cytosol. stearoyl-cardiolipin synthase (EC 2.7.8.-), encoded by ECP030186711_RS04900 or ECP030186711_RS07255. MetaNetX MNXR80555.
- 2 Phosphatidylglycerol (12-methyl-tetradecanoyl, anteiso-C15) ⇌ cardiolipin (12-methyl-tetradecanoyl, anteiso-C15) + Glycerol in the cytosol. anteisopentadecanoyl-cardiolipin synthase (EC 2.7.8.-), encoded by ECP030186711_RS04900 or ECP030186711_RS07255. MetaNetX MNXR80560.
- 2 Phosphatidylglycerol (14-methyl-hexadecanoyl, anteiso-C17) ⇌ cardiolipin (14-methyl-hexadecanoyl, anteiso-C17) + Glycerol in the cytosol. anteisoheptadecanoyl-cardiolipin synthase (EC 2.7.8.-), encoded by ECP030186711_RS04900 or ECP030186711_RS07255. MetaNetX MNXR80557.
- 2 Phosphatidylglycerol (12-methyltridecanoyl, iso-C14) ⇌ cardiolipin (12-methyl-tridecanoyl, iso-C14) + Glycerol in the cytosol. isotetradecanoyl-cardiolipin synthase (EC 2.7.8.-), encoded by ECP030186711_RS04900 or ECP030186711_RS07255. MetaNetX MNXR80558.
- 2 Phosphatidylglycerol (13-methyltetradecanoyl, iso-C15) ⇌ cardiolipin (13-methyl-tetradecanoyl, iso-C15) + Glycerol in the cytosol. isopentadecanoyl-cardiolipin synthase (EC 2.7.8.-), encoded by ECP030186711_RS04900 or ECP030186711_RS07255. MetaNetX MNXR80559.
- 2 Phosphatidylglycerol (14-methylpentadecanoyl, iso-C16) ⇌ cardiolipin (14-methyl-pentadecanoyl, iso-C16) + Glycerol in the cytosol. isohexadecanoyl-cardiolipin synthase (EC 2.7.8.-), encoded by ECP030186711_RS04900 or ECP030186711_RS07255. MetaNetX MNXR80561.
- 2 Phosphatidylglycerol (15-methyl-hexadecanoyl, iso-C17) ⇌ cardiolipin (15-methyl-hexadecanoyl, iso-C17) + Glycerol in the cytosol. isoheptadecanoyl-cardiolipin synthase (EC 2.7.8.-), encoded by ECP030186711_RS04900 or ECP030186711_RS07255. MetaNetX MNXR80556.
- Glycerol + NAD+ → glycerone + H+ + NADH in the cytosol. Glycerol dehydrogenase (EC 1.1.1.6), encoded by ECP030186711_RS03555 or ECP030186711_RS22360. MetaNetX MNXR69172.
- ATP + Glycerol → ADP + Glycerol 3-phosphate + H+ in the cytosol. Glycerol Kinase (EC 2.7.1.30), encoded by ECP030186711_RS22255. Rhea 21647; KEGG R00847; MetaNetX MNXR100348.
- Dodecanoyl-ACP (n-C12:0ACP) + Glycerol 3-phosphate → 1-acyl-sn-glycerol 3-phosphate(2-) + acyl carrier protein in the cytosol. glycerol-3-phosphate acyltransferase (C12:0) (EC 2.3.1.15), encoded by ECP030186711_RS22850 or (ECP030186711_RS17335 and ECP030186711_RS06590). MetaNetX MNXR55513.
- 1-acyl-sn-glycerol 3-phosphate(2-) + Dodecanoyl-ACP (n-C12:0ACP) → acyl carrier protein + 1,2-didodecanoyl-sn-glycerol 3-phosphate in the cytosol. 1-tetradecanoyl-sn-glycerol 3-phosphate O-acyltransferase (n-C12:0) (EC 2.3.1.51), encoded by ECP030186711_RS17110. MetaNetX MNXR68311.
- CTP + H+ + 1,2-didodecanoyl-sn-glycerol 3-phosphate → CDP-1,2-didodecanoylglycerol + Diphosphate in the cytosol. CDP-diacylglycerol synthetase (n-C12:0) (EC 2.7.7.41), encoded by ECP030186711_RS08170 or ECP030186711_RS01215. MetaNetX MNXR68647.
- CDP-1,2-didodecanoylglycerol + H2O → CMP + 2 H+ + 1,2-didodecanoyl-sn-glycerol 3-phosphate in the cytosol. CDP-Diacylglycerol pyrophostatase (n-C12:0) (EC 3.6.1.26), encoded by ECP030186711_RS22215. MetaNetX MNXR68488.
- CDP-1,2-didodecanoylglycerol + Glycerol 3-phosphate → CMP + H+ + Phosphatidylglycerophosphate (didodecanoyl, n-C12:0) in the cytosol. Phosphatidylglycerol synthase (n-C12:0) (EC 2.7.8.5), encoded by ECP030186711_RS10845 or ECP030186711_RS08165. MetaNetX MNXR69692.
- H2O + Phosphatidylglycerophosphate (didodecanoyl, n-C12:0) → Phosphatidylglycerol (didodecanoyl, n-C12:0) + phosphate in the cytosol. phosphatidylglycerol phosphate phosphatase (n-C14:0) (EC 3.1.3.27), encoded by ECP030186711_RS02775 or ECP030186711_RS07645. MetaNetX MNXR69680.
- CDP-1,2-didodecanoylglycerol + L-serine → CMP + H+ + phosphatidylserine (didodecanoyl, n-C12:0) in the cytosol. Phosphatidylserine syntase (n-C12:0) (EC 2.7.8.8), encoded by ECP030186711_RS14310. MetaNetX MNXR69812.
- H+ + phosphatidylserine (didodecanoyl, n-C12:0) → CO2 + phosphatidylethanolamine (didodecanoyl, n-C12:0) in the cytosol. Phosphatidylserine decarboxylase (n-C12:0) (EC 4.1.1.65), encoded by ECP030186711_RS23550. MetaNetX MNXR84034.
- 1-acyl-sn-glycerol 3-phosphate(2-) + H2O → laurate + Glycerol 3-phosphate + H+ in the cytosol. Lysophospholipase L1 (2-acylglycerophosphotidate, n-C12:0) (EC 3.1.1.5), encoded by ECP030186711_RS21545. MetaNetX MNXR3269.
- Glycerol 3-phosphate + Myristoyl-ACP (n-C14:0ACP) → 1-tetradecanoyl-sn-glycerol 3-phosphate + acyl carrier protein in the cytosol. glycerol-3-phosphate acyltransferase (C14:0) (EC 2.3.1.15), encoded by ECP030186711_RS22850 or (ECP030186711_RS17335 and ECP030186711_RS06590). MetaNetX MNXR69065.
- 1-tetradecanoyl-sn-glycerol 3-phosphate + Myristoyl-ACP (n-C14:0ACP) → acyl carrier protein + 1,2-ditetradecanoyl-sn-glycerol 3-phosphate in the cytosol. 1-tetradecanoyl-sn-glycerol 3-phosphate O-acyltransferase (n-C14:0) (EC 2.3.1.51), encoded by ECP030186711_RS17110. MetaNetX MNXR81582.
- 1-tetradecanoyl-sn-glycerol 3-phosphate + H2O → Glycerol 3-phosphate + H+ + tetradecanoate (n-C14:0) in the cytosol. Lysophospholipase L1 (2-acylglycerophosphotidate, n-C14:0) (EC 3.1.1.5), encoded by ECP030186711_RS21545. MetaNetX MNXR3270.
- Glycerol 3-phosphate + cis-tetradec-7-enoyl-[acyl-carrier protein] (n-C14:1) → 1-tetradec-7-enoyl-sn-glycerol 3-phosphate + acyl carrier protein in the cytosol. glycerol-3-phosphate acyltransferase (C14:1) (EC 2.3.1.15), encoded by ECP030186711_RS22850 or (ECP030186711_RS06590 and ECP030186711_RS17335). MetaNetX MNXR69066.
- 1-tetradec-7-enoyl-sn-glycerol 3-phosphate + cis-tetradec-7-enoyl-[acyl-carrier protein] (n-C14:1) → acyl carrier protein + 1,2-ditetradec-7-enoyl-sn-glycerol 3-phosphate in the cytosol. 1-tetradec-7-enoyl-sn-glycerol 3-phosphate O-acyltransferase (n-C14:1) (EC 2.3.1.51), encoded by ECP030186711_RS17110. MetaNetX MNXR68313.
- CTP + H+ + 1,2-ditetradec-7-enoyl-sn-glycerol 3-phosphate → CDP-1,2-ditetradec-7-enoylglycerol + Diphosphate in the cytosol. CDP-diacylglycerol synthetase (n-C14:1) (EC 2.7.7.41), encoded by ECP030186711_RS01215 or ECP030186711_RS08170. MetaNetX MNXR68649.
- CDP-1,2-ditetradec-7-enoylglycerol + H2O → CMP + 2 H+ + 1,2-ditetradec-7-enoyl-sn-glycerol 3-phosphate in the cytosol. CDP-Diacylglycerol pyrophostatase (n-C14:1) (EC 3.6.1.26), encoded by ECP030186711_RS22215. MetaNetX MNXR68490.
- CDP-1,2-ditetradec-7-enoylglycerol + Glycerol 3-phosphate → CMP + H+ + Phosphatidylglycerophosphate (ditetradec-7-enoyl, n-C14:1) in the cytosol. Phosphatidylglycerol synthase (n-C14:1) (EC 2.7.8.5), encoded by ECP030186711_RS10845 or ECP030186711_RS08165. MetaNetX MNXR69694.
- H2O + Phosphatidylglycerophosphate (ditetradec-7-enoyl, n-C14:1) → Phosphatidylglycerol (ditetradec-7-enoyl, n-C14:1) + phosphate in the cytosol. phosphatidylglycerol phosphate phosphatase (n-C14:1) (EC 3.1.3.27), encoded by ECP030186711_RS02775 or ECP030186711_RS07645. MetaNetX MNXR94244.
- CDP-1,2-ditetradec-7-enoylglycerol + L-serine → CMP + H+ + phosphatidylserine (ditetradec-7-enoyl, n-C14:1) in the cytosol. Phosphatidylserine syntase (n-C14:1) (EC 2.7.8.8), encoded by ECP030186711_RS14310. MetaNetX MNXR69814.
- H+ + phosphatidylserine (ditetradec-7-enoyl, n-C14:1) → CO2 + phosphatidylethanolamine (ditetradec-7-enoyl, n-C14:1) in the cytosol. Phosphatidylserine decarboxylase (n-C14:1) (EC 4.1.1.65), encoded by ECP030186711_RS23550. MetaNetX MNXR94266.
- 1-tetradec-7-enoyl-sn-glycerol 3-phosphate + H2O → Glycerol 3-phosphate + H+ + tetradecenoate (n-C14:1) in the cytosol. Lysophospholipase L1 (2-acylglycerophosphotidate, n-C14:1) (EC 3.1.1.5), encoded by ECP030186711_RS21545. MetaNetX MNXR69333.
- Glycerol 3-phosphate + Palmitoyl-ACP (n-C16:0ACP) → 1-hexadecanoyl-sn-glycerol 3-phosphate + acyl carrier protein in the cytosol. glycerol-3-phosphate acyltransferase (C16:0) (EC 2.3.1.15), encoded by ECP030186711_RS22850 or (ECP030186711_RS17335 and ECP030186711_RS06590). MetaNetX MNXR69067.
- 1-hexadecanoyl-sn-glycerol 3-phosphate + Palmitoyl-CoA (n-C16:0CoA) → CoA + 1,2-dihexadecanoyl-sn-glycerol 3-phosphate in the cytosol. palmitoyl-1-acylglycerol-3-phosphate O-acyltransferase (EC 2.3.1.51), encoded by ECP030186711_RS17110. MetaNetX MNXR94332.
- CTP + H+ + 1,2-dihexadecanoyl-sn-glycerol 3-phosphate → CDP-1,2-dihexadecanoylglycerol + Diphosphate in the cytosol. CDP-diacylglycerol synthetase (n-C16:0) (EC 2.7.7.41), encoded by ECP030186711_RS08170 or ECP030186711_RS01215. MetaNetX MNXR82153.
- CDP-1,2-dihexadecanoylglycerol + H2O → CMP + 2 H+ + 1,2-dihexadecanoyl-sn-glycerol 3-phosphate in the cytosol. CDP-Diacylglycerol pyrophostatase (n-C16:0) (EC 3.6.1.26), encoded by ECP030186711_RS22215. MetaNetX MNXR81885.
- CDP-1,2-dihexadecanoylglycerol + Glycerol 3-phosphate → CMP + H+ + Phosphatidylglycerophosphate (dihexadecanoyl, n-C16:0) in the cytosol. Phosphatidylglycerol synthase (n-C16:0) (EC 2.7.8.5), encoded by ECP030186711_RS10845 or ECP030186711_RS08165. MetaNetX MNXR69695.
- H2O + Phosphatidylglycerophosphate (dihexadecanoyl, n-C16:0) → Phosphatidylglycerol (dihexadecanoyl, n-C16:0) + phosphate in the cytosol. phosphatidylglycerol phosphate phosphatase (n-C16:0) (EC 3.1.3.27), encoded by ECP030186711_RS02775 or ECP030186711_RS07645. MetaNetX MNXR69683.
- CDP-1,2-dihexadecanoylglycerol + L-serine → CMP + H+ + phosphatidylserine (dihexadecanoyl, n-C16:0) in the cytosol. Phosphatidylserine syntase (n-C16:0) (EC 2.7.8.8), encoded by ECP030186711_RS14310. MetaNetX MNXR69815.
- H+ + phosphatidylserine (dihexadecanoyl, n-C16:0) → CO2 + phosphatidylethanolamine (dihexadecanoyl, n-C16:0) in the cytosol. Phosphatidylserine decarboxylase (n-C16:0) (EC 4.1.1.65), encoded by ECP030186711_RS23550. MetaNetX MNXR69804.
- 1-hexadecanoyl-sn-glycerol 3-phosphate + Palmitoyl-ACP (n-C16:0ACP) → acyl carrier protein + 1,2-dihexadecanoyl-sn-glycerol 3-phosphate in the cytosol. 1-hexadecanoyl-sn-glycerol 3-phosphate O-acyltransferase (n-C16:0) (EC 2.3.1.51), encoded by ECP030186711_RS17110. MetaNetX MNXR81583.
- 1-hexadecanoyl-sn-glycerol 3-phosphate + H2O → Glycerol 3-phosphate + H+ + Hexadecanoate (n-C16:0) in the cytosol. Lysophospholipase L1 (2-acylglycerophosphotidate, n-C16:0) (EC 3.1.1.5), encoded by ECP030186711_RS21545. MetaNetX MNXR69334.
- Glycerol 3-phosphate + cis-hexadec-9-enoyl-[acyl-carrier protein] (n-C16:1) → 1-hexadec-9-enoyl-sn-glycerol 3-phosphate + acyl carrier protein in the cytosol. glycerol-3-phosphate acyltransferase (C16:1) (EC 2.3.1.15), encoded by ECP030186711_RS22850 or (ECP030186711_RS17335 and ECP030186711_RS06590). MetaNetX MNXR82925.
- 1-hexadec-9-enoyl-sn-glycerol 3-phosphate + cis-hexadec-9-enoyl-[acyl-carrier protein] (n-C16:1) → acyl carrier protein + 1,2-dihexadec-9-enoyl-sn-glycerol 3-phosphate in the cytosol. 1-hexadec-7-enoyl-sn-glycerol 3-phosphate O-acyltransferase (n-C16:1) (EC 2.3.1.51), encoded by ECP030186711_RS17110. MetaNetX MNXR81585.
- CTP + H+ + 1,2-dihexadec-9-enoyl-sn-glycerol 3-phosphate → CDP-1,2-dihexadec-9-enoylglycerol + Diphosphate in the cytosol. CDP-diacylglycerol synthetase (n-C16:1) (EC 2.7.7.41), encoded by ECP030186711_RS08170 or ECP030186711_RS01215. MetaNetX MNXR68652.
- CDP-1,2-dihexadec-9-enoylglycerol + H2O → CMP + 2 H+ + 1,2-dihexadec-9-enoyl-sn-glycerol 3-phosphate in the cytosol. CDP-Diacylglycerol pyrophostatase (n-C16:1) (EC 3.6.1.26), encoded by ECP030186711_RS22215. MetaNetX MNXR68493.
- CDP-1,2-dihexadec-9-enoylglycerol + Glycerol 3-phosphate → CMP + H+ + Phosphatidylglycerophosphate (dihexadec-9-enoyl, n-C16:1) in the cytosol. Phosphatidylglycerol synthase (n-C16:1) (EC 2.7.8.5), encoded by ECP030186711_RS10845 or ECP030186711_RS08165. MetaNetX MNXR69697.
- H2O + Phosphatidylglycerophosphate (dihexadec-9-enoyl, n-C16:1) → Phosphatidylglycerol (dihexadec-9-enoyl, n-C16:1) + phosphate in the cytosol. phosphatidylglycerol phosphate phosphatase (n-C16:1) (EC 3.1.3.27), encoded by ECP030186711_RS02775 or ECP030186711_RS07645. MetaNetX MNXR69685.
- CDP-1,2-dihexadec-9-enoylglycerol + L-serine → CMP + H+ + phosphatidylserine (dihexadec-9-enoyl, n-C16:1) in the cytosol. Phosphatidylserine syntase (n-C16:1) (EC 2.7.8.8), encoded by ECP030186711_RS14310. MetaNetX MNXR69816.
- H+ + phosphatidylserine (dihexadec-9-enoyl, n-C16:1) → CO2 + phosphatidylethanolamine (dihexadec-9enoyl, n-C16:1) in the cytosol. Phosphatidylserine decarboxylase (n-C16:1) (EC 4.1.1.65), encoded by ECP030186711_RS23550. MetaNetX MNXR84036.
- 1-hexadec-9-enoyl-sn-glycerol 3-phosphate + H2O → Glycerol 3-phosphate + H+ + Hexadecenoate (n-C16:1) in the cytosol. Lysophospholipase L1 (2-acylglycerophosphotidate, n-C16:1) (EC 3.1.1.5), encoded by ECP030186711_RS21545. MetaNetX MNXR80380.
- Glycerol 3-phosphate + Octadecanoyl-ACP (n-C18:0ACP) → 1-octadecanoyl-sn-glycerol 3-phosphate + acyl carrier protein in the cytosol. glycerol-3-phosphate acyltransferase (C18:0) (EC 2.3.1.15), encoded by ECP030186711_RS22850 or (ECP030186711_RS17335 and ECP030186711_RS06590). MetaNetX MNXR82926.
- 1-octadecanoyl-sn-glycerol 3-phosphate + Stearoyl-CoA (n-C18:0CoA) → CoA + 1,2-dioctadecanoyl-sn-glycerol 3-phosphate in the cytosol. stearoyl-1-acylglycerol-3-phosphate O-acyltransferase (EC 2.3.1.51), encoded by ECP030186711_RS17110. MetaNetX MNXR94334.
- CTP + H+ + 1,2-dioctadecanoyl-sn-glycerol 3-phosphate → CDP-1,2-dioctadecanoylglycerol + Diphosphate in the cytosol. CDP-diacylglycerol synthetase (n-C18:0) (EC 2.7.7.41), encoded by ECP030186711_RS01215 or ECP030186711_RS08170. MetaNetX MNXR82154.
- CDP-1,2-dioctadecanoylglycerol + H2O → CMP + 2 H+ + 1,2-dioctadecanoyl-sn-glycerol 3-phosphate in the cytosol. CDP-Diacylglycerol pyrophostatase (n-C18:0) (EC 3.6.1.26), encoded by ECP030186711_RS22215. MetaNetX MNXR81886.
- CDP-1,2-dioctadecanoylglycerol + Glycerol 3-phosphate → CMP + H+ + Phosphatidylglycerophosphate (dioctadecanoyl, n-C18:0) in the cytosol. Phosphatidylglycerol synthase (n-C18:0) (EC 2.7.8.5), encoded by ECP030186711_RS10845 or ECP030186711_RS08165. MetaNetX MNXR69698.
- H2O + Phosphatidylglycerophosphate (dioctadecanoyl, n-C18:0) → Phosphatidylglycerol (dioctadecanoyl, n-C18:0) + phosphate in the cytosol. phosphatidylglycerol phosphate phosphatase (n-C18:0) (EC 3.1.3.27), encoded by ECP030186711_RS02775 or ECP030186711_RS07645. MetaNetX MNXR69686.
- CDP-1,2-dioctadecanoylglycerol + L-serine → CMP + H+ + phosphatidylserine (dioctadecanoyl, n-C18:0) in the cytosol. Phosphatidylserine syntase (n-C18:0) (EC 2.7.8.8), encoded by ECP030186711_RS14310. MetaNetX MNXR69817.
- H+ + phosphatidylserine (dioctadecanoyl, n-C18:0) → CO2 + phosphatidylethanolamine (dioctadecanoyl, n-C18:0) in the cytosol. Phosphatidylserine decarboxylase (n-C18:0) (EC 4.1.1.65), encoded by ECP030186711_RS23550. MetaNetX MNXR69806.
- 1-octadecanoyl-sn-glycerol 3-phosphate + Octadecanoyl-ACP (n-C18:0ACP) → acyl carrier protein + 1,2-dioctadecanoyl-sn-glycerol 3-phosphate in the cytosol. 1-octadecanoyl-sn-glycerol 3-phosphate O-acyltransferase (n-C18:0) (EC 2.3.1.51), encoded by ECP030186711_RS17110. MetaNetX MNXR81586.
- 1-octadecanoyl-sn-glycerol 3-phosphate + H2O → Glycerol 3-phosphate + H+ + octadecanoate (n-C18:0) in the cytosol. Lysophospholipase L1 (2-acylglycerophosphotidate, n-C18:0) (EC 3.1.1.5), encoded by ECP030186711_RS21545. MetaNetX MNXR69336.
- Glycerol 3-phosphate + cis-octadec-11-enoyl-[acyl-carrier protein] (n-C18:1) → 1-octadec-11-enoyl-sn-glycerol 3-phosphate + acyl carrier protein in the cytosol. glycerol-3-phosphate acyltransferase (C18:1) (EC 2.3.1.15), encoded by ECP030186711_RS22850 or (ECP030186711_RS17335 and ECP030186711_RS06590). MetaNetX MNXR82928.
- 1-octadec-11-enoyl-sn-glycerol 3-phosphate + cis-octadec-11-enoyl-[acyl-carrier protein] (n-C18:1) → acyl carrier protein + 1,2-dioctadec-11-enoyl-sn-glycerol 3-phosphate in the cytosol. 1-octadec-7-enoyl-sn-glycerol 3-phosphate O-acyltransferase (n-C18:1) (EC 2.3.1.51), encoded by ECP030186711_RS17110. MetaNetX MNXR81588.
- CTP + H+ + 1,2-dioctadec-11-enoyl-sn-glycerol 3-phosphate → CDP-1,2-dioctadec-11-enoylglycerol + Diphosphate in the cytosol. CDP-diacylglycerol synthetase (n-C18:1) (EC 2.7.7.41), encoded by ECP030186711_RS01215 or ECP030186711_RS08170. MetaNetX MNXR68654.
- CDP-1,2-dioctadec-11-enoylglycerol + H2O → CMP + 2 H+ + 1,2-dioctadec-11-enoyl-sn-glycerol 3-phosphate in the cytosol. CDP-Diacylglycerol pyrophostatase (n-C18:1) (EC 3.6.1.26), encoded by ECP030186711_RS22215. MetaNetX MNXR68495.
- CDP-1,2-dioctadec-11-enoylglycerol + Glycerol 3-phosphate → CMP + H+ + Phosphatidylglycerophosphate (dioctadec-11-enoyl, n-C18:1) in the cytosol. Phosphatidylglycerol synthase (n-C18:1) (EC 2.7.8.5), encoded by ECP030186711_RS08165 or ECP030186711_RS10845. MetaNetX MNXR69699.
- H2O + Phosphatidylglycerophosphate (dioctadec-11-enoyl, n-C18:1) → Phosphatidylglycerol (dioctadec-11-enoyl, n-C18:1) + phosphate in the cytosol. phosphatidylglycerol phosphate phosphatase (n-C18:1) (EC 3.1.3.27), encoded by ECP030186711_RS02775 or ECP030186711_RS07645. MetaNetX MNXR69687.
- CDP-1,2-dioctadec-11-enoylglycerol + L-serine → CMP + H+ + phosphatidylserine (dioctadec-11-enoyl, n-C18:1) in the cytosol. Phosphatidylserine syntase (n-C18:1) (EC 2.7.8.8), encoded by ECP030186711_RS14310. MetaNetX MNXR69818.
- H+ + phosphatidylserine (dioctadec-11-enoyl, n-C18:1) → CO2 + phosphatidylethanolamine (dioctadec-11-enoyl, n-C18:1) in the cytosol. Phosphatidylserine decarboxylase (n-C18:1) (EC 4.1.1.65), encoded by ECP030186711_RS23550. MetaNetX MNXR69807.
- 1-octadec-11-enoyl-sn-glycerol 3-phosphate + H2O → Glycerol 3-phosphate + H+ + octadecenoate (n-C18:1) in the cytosol. Lysophospholipase L1 (2-acylglycerophosphotidate, n-C18:1) (EC 3.1.1.5), encoded by ECP030186711_RS21545. MetaNetX MNXR69337.
- fa4coa,Anteiso-C15:0 CoA Anteisopentadecanoyl-CoA + Glycerol 3-phosphate + H+ → 1-anteisopentadecanoyl-sn-glycerol 3-phosphate (12-methyl-tetradecanoyl, anteiso-C15) + CoA in the cytosol. anteisopentadecanoyl-glycerol-3-phosphate O-acyltransferase (EC 2.3.1.15), encoded by ECP030186711_RS22850 or (ECP030186711_RS17335 and ECP030186711_RS06590). MetaNetX MNXR28666.
- 1-anteisopentadecanoyl-sn-glycerol 3-phosphate (12-methyl-tetradecanoyl, anteiso-C15) + fa4coa,Anteiso-C15:0 CoA Anteisopentadecanoyl-CoA → CoA + H+ + 1,2-dianteisopentadecanoyl-sn-glycerol 3-phosphate (12-methyl-tetradecanoyl, anteiso-C15) in the cytosol. anteisopentadecanoyl-1-acylglycerol-3-phosphate O-acyltransferase (EC 2.3.1.51), encoded by ECP030186711_RS17110. MetaNetX MNXR28675.
- CTP + H+ + 1,2-dianteisopentadecanoyl-sn-glycerol 3-phosphate (12-methyl-tetradecanoyl, anteiso-C15) → CDP-1,2-dianteisopentadecanoylglycerol (12-methyl-tetradecanoyl, anteiso-C15) + Diphosphate in the cytosol. anteisopentadecanoyl-phosphatidate cytidylyltransferase (EC 2.7.7.41), encoded by ECP030186711_RS01215 or ECP030186711_RS08170. MetaNetX MNXR80505.
- CDP-1,2-dianteisopentadecanoylglycerol (12-methyl-tetradecanoyl, anteiso-C15) + Glycerol 3-phosphate → CMP + H+ + Phosphatidylglycerophosphate (12-methyl-tetradecanoyl, anteiso-C15) in the cytosol. anteisopentadecanoyl-CDPdiacylglycerolsn-glycerol-3-phosphate 3-phosphatidyltransferase (EC 2.7.8.5), encoded by ECP030186711_RS08165 or ECP030186711_RS10845. MetaNetX MNXR28720.
- H2O + Phosphatidylglycerophosphate (12-methyl-tetradecanoyl, anteiso-C15) → Phosphatidylglycerol (12-methyl-tetradecanoyl, anteiso-C15) + phosphate in the cytosol. anteisopentadecanoyl-Phosphatidylglycerophosphate phosphohydrolase (EC 3.1.3.27), encoded by ECP030186711_RS02775 or ECP030186711_RS07645. MetaNetX MNXR28726.
- CDP-1,2-dianteisopentadecanoylglycerol (12-methyl-tetradecanoyl, anteiso-C15) + L-serine → CMP + H+ + Phosphatidylserine (12-methyl-tetradecanoyl, anteiso-C15) in the cytosol. anteisopentadecanoyl-CDPdiacylglycerol-serine O-phosphatidyltransferase (EC 2.7.8.8), encoded by ECP030186711_RS14310. MetaNetX MNXR28687.
- H+ + Phosphatidylserine (12-methyl-tetradecanoyl, anteiso-C15) → CO2 + Phosphatidylethanolamine (12-methyl-tetradecanoyl, anteiso-C15) in the cytosol. anteisopentadecanoyl-phosphatidylserine decarboxylase (EC 4.1.1.65), encoded by ECP030186711_RS23550. MetaNetX MNXR28693.
- fa12coa,Anteiso-C17:0 CoA Anteisoheptadecanoyl-CoA + Glycerol 3-phosphate → 1-anteisoheptadecanoyl-sn-glycerol 3-phosphate (14-methyl-hexadecanoyl, anteiso-C17) + CoA in the cytosol. anteisoheptadecanoyl-glycerol-3-phosphate O-acyltransferase (EC 2.3.1.15), encoded by ECP030186711_RS22850 or (ECP030186711_RS17335 and ECP030186711_RS06590). MetaNetX MNXR28663.
- 1-anteisoheptadecanoyl-sn-glycerol 3-phosphate (14-methyl-hexadecanoyl, anteiso-C17) + fa12coa,Anteiso-C17:0 CoA Anteisoheptadecanoyl-CoA → CoA + 1,2-dianteisoheptadecanoyl-sn-glycerol 3-phosphate (14-methyl-hexadecanoyl, anteiso-C17) in the cytosol. anteisoheptadecanoyl-1-acylglycerol-3-phosphate O-acyltransferase (EC 2.3.1.51), encoded by ECP030186711_RS17110. MetaNetX MNXR28671.
- CTP + H+ + 1,2-dianteisoheptadecanoyl-sn-glycerol 3-phosphate (14-methyl-hexadecanoyl, anteiso-C17) → CDP-1,2-dianteisoheptadecanoylglycerol (14-methyl-hexadecanoyl, anteiso-C17) + Diphosphate in the cytosol. anteisoheptadecanoyl-phosphatidate cytidylyltransferase (EC 2.7.7.41), encoded by ECP030186711_RS01215 or ECP030186711_RS08170. MetaNetX MNXR80502.

Subsystem: Glycerophospholipid metabolism